Biomass and maintenance in an organism or community that the file does not name
Subsystem of 7120_Two-cell_model (extrevaro/CYANICA), a genome-scale metabolic model of an organism or community that the file does not name. It holds 20 reactions.

reaction | equation | compartment | EC | gene rule | PMID
RB0001 | ATP + H2O → ADP + Pi | vegetative cell cytoplasm | - | - | -
RB0002 | 0.2318 L-Glutamine + 0.3349 L-Glutamate + 0.6371 L-Methionine + 0.4239 L-Serine + 0.2054 L-Aspartate + 0.4486 Glycine + 0.4459 L-Alanine + 0.2764 L-Lysine + 0.4004 L-Asparagine + 0.5348 L-Arginine + 0.4956 L-Tryptophan + 0.6753 L-Phenylalanine + 0.415 L-Tyrosine + 0.1863 L-Threonine + 0.0852 L-Cysteine + 0.39 L-Leucine + 0.2453 L-Histidine + 0.4378 L-Valine + 0.6802 L-Proline + 0.822 L-Isoleucine → 8.3719 H2O + Biomass protein fraction | vegetative cell cytoplasm | - | - | -
RB0010 | 53.35 ATP + 53.35 H2O + 0.0341 Glycogen + 0.51 Biomass protein fraction + 0.031 Biomass DNA fraction + 0.17 Biomass RNA fraction + 0.0715 Biomass cell wall fraction + 0.12 Biomass lipid fraction + 0.029 Biomass soluble pool fraction + 0.01 Biomass inorganic ion fraction + 0.0244 Biomass pigment fraction → 53.35 ADP + 53.35 Pi | vegetative cell cytoplasm | - | - | -
RB0003 | 0.9682 dATP + 0.7149 dGTP + 0.9393 dTTP + 0.6232 dCTP → 3.2456 PPi + Biomass DNA fraction | vegetative cell cytoplasm | - | - | -
RB0004 | 0.8377 ATP + 0.6 UTP + 1.0076 GTP + 0.6415 CTP → 3.0868 PPi + Biomass RNA fraction | vegetative cell cytoplasm | - | - | -
RB0005 | 0.5182 Lipid A disaccharide + 0.5182 Peptidoglycan → Biomass cell wall fraction | vegetative cell cytoplasm | - | - | -
RB0006 | 0.1 Phosphatidylglycerol_PG + 0.265 Digalactosyl-diacylglycerol_DGDG + 0.255 Sulfoquinovosyldiacylglycerol_SQDG + 0.38 3-beta-D-Galactosyl-1,2-diacylglycerol_MGDG → Biomass lipid fraction | vegetative cell cytoplasm | - | - | -
RB0007 | 0.012 NADPH + 0.004 NADP+ + 0.01 Acetyl-CoA + 0.006 CoA + 0.008 Thiamin diphosphate + 0.008 Riboflavin + 0.002 NADH + 0.062 NAD+ + 0.008 Glutathione + 0.008 FAD + 0.008 S-Adenosyl-L-methionine + 0.008 Pyridoxal phosphate + 0.008 Heme + 0.003 Succinyl-CoA + 0.001 Malonyl-CoA + 0.008 Tetrahydrofolate + 0.008 10-Formyltetrahydrofolate + 0.008 5-Methyltetrahydrofolate + 0.008 Chorismate + 1.147 Putrescine + 0.008 5,10-Methenyltetrahydrofolate + 0.002 di-trans,poly-cis-Undecaprenyl diphosphate + 0.008 Cobamide coenzyme + 0.008 Heme O + 0.008 Heme A + 0.233 Spermidine → Biomass soluble pool fraction | vegetative cell cytoplasm | - | - | -
RB0008 | 0.379 Pi + 0.379 Sulfate + 0.682 Fe2+ + 0.682 Fe3+ + 0.757 Mg2+ + 0.303 Co2+ + 1.136 NH4+ + 0.379 Na+ + 0.303 Mn2+ + 17.04 K+ + 0.303 Zn2+ + 0.454 Ca2+ + 0.303 Cu2+ + 0.303 Molybdate → Biomass inorganic ion fraction | vegetative cell cytoplasm | - | - | -
RB0009 | 0.1389 beta-Carotene + 0.8686 Chlorophyll a + 0.0237 (3R,2'S)-Myxol 2'-alpha-L-fucoside + 0.0406 (3S,2'S)-4-Ketomyxol 2'-alpha-L-fucoside + 0.1253 Echinenone + 0.0135 Canthaxanthin → Biomass pigment fraction | vegetative cell cytoplasm | - | - | -
RB0001 | ATP + H2O → ADP + Pi | heterocyst cytoplasm | - | - | -
RB0002 | 0.2318 L-Glutamine + 0.3349 L-Glutamate + 0.6371 L-Methionine + 0.4239 L-Serine + 0.2054 L-Aspartate + 0.4486 Glycine + 0.4459 L-Alanine + 0.2764 L-Lysine + 0.4004 L-Asparagine + 0.5348 L-Arginine + 0.4956 L-Tryptophan + 0.6753 L-Phenylalanine + 0.415 L-Tyrosine + 0.1863 L-Threonine + 0.0852 L-Cysteine + 0.39 L-Leucine + 0.2453 L-Histidine + 0.4378 L-Valine + 0.6802 L-Proline + 0.822 L-Isoleucine → 8.3719 H2O + Biomass protein fraction | heterocyst cytoplasm | - | - | -
RB0010 | 53.35 ATP + 53.35 H2O + 0.0341 Glycogen + 0.51 Biomass protein fraction + 0.031 Biomass DNA fraction + 0.17 Biomass RNA fraction + 0.0715 Biomass cell wall fraction + 0.12 Biomass lipid fraction + 0.029 Biomass soluble pool fraction + 0.01 Biomass inorganic ion fraction + 0.0244 Biomass pigment fraction → 53.35 ADP + 53.35 Pi | heterocyst cytoplasm | - | - | -
RB0003 | 0.9682 dATP + 0.7149 dGTP + 0.9393 dTTP + 0.6232 dCTP → 3.2456 PPi + Biomass DNA fraction | heterocyst cytoplasm | - | - | -
RB0004 | 0.8377 ATP + 0.6 UTP + 1.0076 GTP + 0.6415 CTP → 3.0868 PPi + Biomass RNA fraction | heterocyst cytoplasm | - | - | -
RB0005 | 0.5182 Lipid A disaccharide + 0.5182 Peptidoglycan → Biomass cell wall fraction | heterocyst cytoplasm | - | - | -
RB0006 | 0.1 Phosphatidylglycerol_PG + 0.265 Digalactosyl-diacylglycerol_DGDG + 0.255 Sulfoquinovosyldiacylglycerol_SQDG + 0.38 3-beta-D-Galactosyl-1,2-diacylglycerol_MGDG → Biomass lipid fraction | heterocyst cytoplasm | - | - | -
RB0007 | 0.012 NADPH + 0.004 NADP+ + 0.01 Acetyl-CoA + 0.006 CoA + 0.008 Thiamin diphosphate + 0.008 Riboflavin + 0.002 NADH + 0.062 NAD+ + 0.008 Glutathione + 0.008 FAD + 0.008 S-Adenosyl-L-methionine + 0.008 Pyridoxal phosphate + 0.008 Heme + 0.003 Succinyl-CoA + 0.001 Malonyl-CoA + 0.008 Tetrahydrofolate + 0.008 10-Formyltetrahydrofolate + 0.008 5-Methyltetrahydrofolate + 0.008 Chorismate + 1.147 Putrescine + 0.008 5,10-Methenyltetrahydrofolate + 0.002 di-trans,poly-cis-Undecaprenyl diphosphate + 0.008 Cobamide coenzyme + 0.008 Heme O + 0.008 Heme A + 0.233 Spermidine → Biomass soluble pool fraction | heterocyst cytoplasm | - | - | -
RB0008 | 0.379 Pi + 0.379 Sulfate + 0.682 Fe2+ + 0.682 Fe3+ + 0.757 Mg2+ + 0.303 Co2+ + 1.136 NH4+ + 0.379 Na+ + 0.303 Mn2+ + 17.04 K+ + 0.303 Zn2+ + 0.454 Ca2+ + 0.303 Cu2+ + 0.303 Molybdate → Biomass inorganic ion fraction | heterocyst cytoplasm | - | - | -
RB0009 | 0.1389 beta-Carotene + 0.8686 Chlorophyll a + 0.0237 (3R,2'S)-Myxol 2'-alpha-L-fucoside + 0.0406 (3S,2'S)-4-Ketomyxol 2'-alpha-L-fucoside + 0.1253 Echinenone + 0.0135 Canthaxanthin → Biomass pigment fraction | heterocyst cytoplasm | - | - | -